Organism: Homo sapiens
Category: Metabolite Pathway / Metabolic

## Description
A triglyceride (TG, triacylglycerol, TAG, or triacylglyceride) is an ester derived from glycerol and three fatty acids. Triglycerides are the main constituents of body fat in humans and other animals, as well as vegetable fat. They are also present in the blood to enable the bidirectional transference of adipose fat and blood glucose from the liver, and are a major component of human skin oils. (Wikipedia) De novo biosynthesis of triglycerides is also known as the phosphatidic acid pathway, and it is mainly associated with the liver and adipose tissue. All membrane-localized enzymes are coloured dark green in the image. First, dihydroxyacetone phosphate (or glycerone phosphate) from glycolysis is used by the cytosolic enzyme glycerol-3-phosphate dehydrogenase [NAD(+)] to synthesize sn-glycerol 3-phosphate. Second, the mitochondrial outer membrane enzyme glycerol-3-phosphate acyltransferase esterifies an acyl-group to the sn-1 position of sn-glycerol 3-phosphate to form 1-acyl-sn-glycerol 3-phosphate (lysophosphatidic acid or LPA). The next three steps are localized to the endoplasmic reticulum membrane. The enzyme 1-acyl-sn-glycerol-3-phosphate acyltransferase converts LPA into phosphatidic acid (1,2-diacyl-sn-glycerol 3-phosphate) by esterifying an acyl-group to the sn-2 position of the glycerol backbone. Next, magnesium-dependent phosphatidate phosphatase catalyzes the conversion of phosphatidic acid into diacylglycerol. Last, the enzyme diacylglycerol O-acyltransferase synthesizes triacylglycerol from diacylglycerol and a fatty acyl-CoA.

## Steps
1. NADH + Dihydroxyacetone phosphate + Hydrogen Ion => NAD + Glycerol 3-phosphate; catalysed by Glycerol-3-phosphate dehydrogenase [NAD(+)], cytoplasmic (GPD1)
2. Tetradecanoyl-CoA + Glycerol 3-phosphate => Coenzyme A + LPA(14:0/0:0); catalysed by Glycerol-3-phosphate acyltransferase 1, mitochondrial (GPAM)
3. Oleoyl-CoA + LPA(14:0/0:0) => Coenzyme A + PA(14:0/18:1(9Z)); catalysed by 1-acyl-sn-glycerol-3-phosphate acyltransferase alpha (AGPAT1)
4. Water + PA(14:0/18:1(9Z)) => DG(14:0/18:1(9Z)/0:0) + Phosphate; catalysed by Phosphatidate phosphatase LPIN1 (LPIN1)
5. DG(14:0/18:1(9Z)/0:0) + cis-Vaccenoyl-CoA => Coenzyme A + TG(14:0/18:1(9Z)/18:1(11Z)); catalysed by Diacylglycerol O-acyltransferase 1 (DGAT1)

## Linked pathways
Glycolysis via Dihydroxyacetone phosphate

## Proteins
Glycerol-3-phosphate acyltransferase 1, mitochondrial (GPAM, Q9HCL2); Glycerol-3-phosphate dehydrogenase [NAD(+)], cytoplasmic (GPD1, P21695); 1-acyl-sn-glycerol-3-phosphate acyltransferase alpha (AGPAT1, Q99943); Diacylglycerol O-acyltransferase 1 (DGAT1, O75907); Phosphatidate phosphatase LPIN1 (LPIN1, Q14693)

## Metabolites
Coenzyme A; DG(14:0/18:1(9Z)/0:0); Dihydroxyacetone phosphate; Glycerol 3-phosphate; Hydrogen Ion; LPA(14:0/0:0); NAD; NADH; Oleoyl-CoA; PA(14:0/18:1(9Z)); Phosphate; TG(14:0/18:1(9Z)/18:1(11Z)); Tetradecanoyl-CoA; Water; cis-Vaccenoyl-CoA

## References
PMID 18238778, PMID 21873652, PMID 16214399, PMID 8944226, PMID 24549054, PMID 7772607, PMID 14702039, PMID 17974005

Pathway: De Novo Triacylglycerol Biosynthesis TG(14:0/18:1(9Z)/18:1(11Z)) (SMP0016473, PW017348)